AGORA2 Salmonella enterica subsp enterica serovar Enteritidis str CVM 76 3618: genome-scale metabolic model of Salmonella enterica subsp enterica serovar Enteritidis str CVM 76 3618 (version 2.01)
AGORA2 reconstructs the metabolism of human-associated microbes: drafts from KBase/ModelSEED refined with the DEMETER pipeline (Heinken et al. 2023, PMID 36658342).

The model has 1883 reactions, 1537 metabolites and 954 genes. Metabolites by compartment: cytosol 1161, extracellular space 188, periplasm 188.

Subsystems (reactions, genes):
- Transport, periplasmatic: 406, 0
- Exchange/demand reaction: 206, 102
- Glycerophospholipid metabolism: 189, 26
- Fatty acid synthesis: 127, 8
- Nucleotide interconversion: 75, 43
- Vitamin B12 metabolism: 36, 28
- Glycolysis/gluconeogenesis: 35, 36
- Cell wall biosynthesis: 35, 23
- Arginine and proline metabolism: 33, 33
- Valine, leucine, and isoleucine metabolism: 31, 33
- Reactions with no subsystem: 31, 16
- Lipopolysaccharide biosynthesis: 30, 24
- Pentose phosphate pathway: 28, 30
- Ubiquinone and other terpenoid-quinone biosynthesis: 24, 18
- Pyruvate metabolism: 24, 33
- Folate metabolism: 23, 18
- Pyrimidine synthesis: 23, 17
- Citric acid cycle: 22, 34
- Starch and sucrose metabolism: 21, 14
- Methionine and cysteine metabolism: 20, 22
- Fructose and mannose metabolism: 19, 20
- Peptide metabolism: 18, 7
- Glycine, serine, alanine, and threonine metabolism: 18, 26
- NAD metabolism: 18, 18
- Biotin metabolism: 17, 10
- Histidine metabolism: 17, 15
- Pentose and glucuronate interconversions: 16, 18
- Aminosugar metabolism: 16, 16
- Lysine metabolism: 15, 12
- Terpenoid backbone biosynthesis: 15, 9
- Tyrosine metabolism: 14, 18
- Vitamin B6 metabolism: 13, 13
- Purine catabolism: 13, 13
- Purine synthesis: 13, 12
- Thiamine metabolism: 13, 14
- Vitamin B2 metabolism: 13, 14
- CoA synthesis: 12, 11
- Pyrimidine catabolism: 12, 9
- Propanoate metabolism: 11, 17
- Drug metabolism: 11, 2
- Phenylalanine metabolism: 11, 22
- Glyoxylate and dicarboxylate metabolism: 11, 20
- Butanoate metabolism: 10, 10
- Fatty acid oxidation: 10, 7
- Alanine and aspartate metabolism: 10, 18
- Glutamate metabolism: 9, 14
- Tryptophan metabolism: 9, 12
- Heme synthesis: 9, 8
- Galactose metabolism: 9, 10
- Glutathione metabolism: 8, 12
- Urea cycle: 7, 10
- Ascorbate and aldarate metabolism: 6, 4
- Sulfur metabolism: 6, 8
- Unassigned: 6, 15
- Others: 5, 6
- Beta-alanine metabolism: 4, 3
- Nucleotide salvage pathway: 4, 4
- Cholesterol metabolism: 4, 3
- Tetrahydrobiopterin metabolism: 3, 2
- Plant polysaccharide degradation: 3, 1
- Inositol phosphate metabolism: 3, 1
- Nitrogen metabolism: 3, 2
- ROS detoxification: 3, 7
- Biosynthesis of siderophore group nonribosomal peptides: 2, 2
- Nucleotide sugar metabolism: 2, 5
- tRNA Charging: 2, 2
- Carbon fixation pathways in prokaryotes: 1, 2
- Phosphonate and phosphinate metabolism: 1, 1
- Aminobenzoate degradation: 1, 2
- Transport, extracellular: 1, 0
- Miscellaneous: 1, 2
- Squalene and cholesterol synthesis: 1, 1
- Aminophosphonate metabolism: 1, 1
- Oxidative phosphorylation: 1, 1
- Lipoate metabolism: 1, 2
- Selenoamino acid metabolism: 1, 1
- Naphthalene degradation: 1, 1